AGORA2 Acinetobacter baumannii AB 1650 8: NAD metabolism
Organism: Acinetobacter baumannii AB 1650 8
19 reactions and 19 genes.

1. L-aspartate oxidase, EC 1.4.3.16
   L-aspartate + Water + O2 => Hydrogen peroxide + Ammonium + Oxaloacetate  (cytosol)
   Genes: B746_RS0102170
   MetaNetX MNXR81763

2. L-aspartate oxidase, EC 1.4.3.16
   L-aspartate + Fumarate => proton + Iminoaspartate + Succinate  (cytosol)

3. quinolinate synthase, EC 4.1.99.-
   Dihydroxyacetone phosphate + Iminoaspartate => 2 Water + hydrogenphosphate + quinolinate(2-)  (cytosol)
   Genes: 1221250.3.3333.peg
   MetaNetX MNXR84092

4. Nicotinate-Nucleotide Diphosphorylase (Carboxylating), EC 2.4.2.19
   2 proton + 5-Phospho-alpha-D-ribose 1-diphosphate + quinolinate(2-) => Carbon dioxide + Nicotinate D-ribonucleotide + Diphosphate  (cytosol)
   Genes: 1221250.3.1525.peg
   Rhea 12736; KEGG R03348; MetaNetX MNXR101980

5. Nicotinate-Nucleotide Adenylyltransferase, EC 2.7.7.1, 2.7.7.18
   ATP + proton + Nicotinate D-ribonucleotide => Deamino-NAD+ + Diphosphate  (cytosol)
   Genes: 1221250.3.402_6.peg
   Rhea 22863; KEGG R03005; MetaNetX MNXR101978

6. NAD synthase (nh3), EC 6.3.1.5, 6.3.5.1
   ATP + Deamino-NAD+ + Ammonium => AMP + proton + Nicotinamide adenine dinucleotide + Diphosphate  (cytosol)
   Genes: 1221250.3.1778.peg
   Rhea 21191; KEGG R00189; MetaNetX MNXR101897

7. NAD Synthase (Glutamine-Hydrolysing), EC 6.3.5.1
   ATP + Deamino-NAD+ + L-glutamine + Water => AMP + L-glutamate + proton + Nicotinamide adenine dinucleotide + Diphosphate  (cytosol)
   Genes: B746_RS0109085
   Rhea 24387; KEGG R00257; MetaNetX MNXR97678

8. Nicotinate-nucleotide dimethylbenzimidazole phosphoribosyltransferase, EC 2.4.2.21
   5,6-Dimethylbenzimidazole + Nicotinate D-ribonucleotide => N1-(5-Phospho-alpha-D-ribosyl)-5,6-dimethylbenzimidazole + proton + Nicotinate  (cytosol)
   Genes: B746_RS0105390
   MetaNetX MNXR3837

9. NAPRTase, EC 2.4.2.11
   proton + Nicotinate + 5-Phospho-alpha-D-ribose 1-diphosphate => Nicotinate D-ribonucleotide + Diphosphate  (cytosol)
   Genes: B746_RS0116885
   MetaNetX MNXR101910

10. Nicotinate D-Ribonucleotide Phosphohydrolase, EC 3.1.3.-, 3.1.3.5
   Water + Nicotinate D-ribonucleotide => Nicotinate D-ribonucleoside + hydrogenphosphate  (cytosol)
   Genes: B746_RS0112575
   Rhea 30938; KEGG R03346; MetaNetX MNXR102027

11. nucleotide phosphatase, EC 2.4.2.1
   proton + Nicotinate + alpha-D-Ribose 1-phosphate <=> Nicotinate D-ribonucleoside + hydrogenphosphate  (cytosol)
   Genes: B746_RS0117745
   MetaNetX MNXR3856

12. L-aspartate oxidase, EC 1.4.3.16
   L-aspartate + O2 => Hydrogen peroxide + proton + Iminoaspartate  (cytosol)
   Genes: 1221250.3.422.peg
   MetaNetX MNXR81767

13. NAD Kinase, EC 2.7.1.23
   ATP + Nicotinamide adenine dinucleotide => ADP + proton + Nicotinamide adenine dinucleotide phosphate  (cytosol)
   Genes: B746_RS0106845
   Rhea 18632; KEGG R00104; MetaNetX MNXR101882

14. NAD kinase (dTTP), EC 2.7.1.23
   dTTP + Nicotinamide adenine dinucleotide => dTDP + proton + Nicotinamide adenine dinucleotide phosphate  (cytosol)
   Genes: B746_RS0106845
   MetaNetX MNXR94325

15. Purine-Nucleoside Phosphorylase, EC 2.4.2.-, 2.4.2.1
   hydrogenphosphate + N-Ribosylnicotinamide <=> proton + Nicotinamide + alpha-D-Ribose 1-phosphate  (cytosol)
   Genes: B746_RS0117745
   KEGG R02294; MetaNetX MNXR103048

16. Nicotinamide Ribotide (NMN) Synthetase, EC 2.4.2.12
   proton + Nicotinamide + 5-Phospho-alpha-D-ribose 1-diphosphate => NMN + Diphosphate  (cytosol)
   Genes: B746_RS0114955
   Rhea 16152; KEGG R01271; MetaNetX MNXR101911

17. nicotinamide-nucleotide adenylyltransferase, EC 2.7.7.1, 2.7.7.18
   ATP + proton + NMN => Nicotinamide adenine dinucleotide + Diphosphate  (cytosol)
   Genes: B746_RS0102075
   Rhea 21363; KEGG R00137; MetaNetX MNXR95841

18. nicotinamidase, EC 3.5.1.19
   Water + Nicotinamide => Nicotinate + Ammonium  (cytosol)
   Genes: B746_RS0117730
   MetaNetX MNXR83458

19. NAD(P) transhydrogenase (B-specific), EC 1.6.1.1
   Nicotinamide adenine dinucleotide + Nicotinamide adenine dinucleotide phosphate - reduced <=> Nicotinamide adenine dinucleotide - reduced + Nicotinamide adenine dinucleotide phosphate  (cytosol)
   Genes: B746_RS0116565 or (B746_RS0116845 or B746_RS0116850) or B746_RS0116855
   MetaNetX MNXR3771

Genes: B746_RS0102170, 1221250.3.422.peg, B746_RS0106845, 1221250.3.1778.peg, B746_RS0109085, B746_RS0116885, B746_RS0102075, B746_RS0114955, B746_RS0117730, 1221250.3.402_6.peg, B746_RS0105390, 1221250.3.1525.peg, B746_RS0117745, B746_RS0112575, 1221250.3.3333.peg, B746_RS0116565, B746_RS0116845, B746_RS0116850, B746_RS0116855